ModelinRefCondition_pre8 (SystemsBioinformatics/cbmpy): Histidine metabolism
Organism: an organism or community that the file does not name
10 reactions.
The model file names no subsystems; reactions are grouped by the subsystem or pathway that their identifiers have in BiGG, VMH, KEGG or MetaCyc, so a group may be only a fragment of its pathway.

1. Imidazole acetaldeyde dehydrogenase, EC 1.2.1.3
   Nicotinamide adenine dinucleotide + H2O + Imidazole-4-acetaldehyde => 2 H+ + Nicotinamide adenine dinucleotide - reduced + Imidazole-4-acetate  (cytosol)

2. phosphoribosylpyrophosphate synthetase, EC 2.7.6.1
   ATP + alpha-D-Ribose 5-phosphate <=> H+ + AMP + 5-Phospho-alpha-D-ribose 1-diphosphate  (cytosol)

3. ATP phosphoribosyltransferase, EC 2.4.2.17
   ATP + 5-Phospho-alpha-D-ribose 1-diphosphate => Diphosphate + 1-(5-Phosphoribosyl)-ATP  (cytosol)

4. phosphoribosyl-ATP pyrophosphatase, EC 3.6.1.31
   H2O + 1-(5-Phosphoribosyl)-ATP => H+ + Diphosphate + 1-(5-Phosphoribosyl)-AMP  (cytosol)

5. phosphoribosyl-AMP cyclohydrolase, EC 3.5.4.19
   H2O + 1-(5-Phosphoribosyl)-AMP => 1-(5-Phosphoribosyl)-5-[(5-phosphoribosylamino)methylideneamino]imidazole-4-carboxamide  (cytosol)

6. Imidazole-glycerol-3-phosphate synthase, EC 2.4.2.-, 4.1.3.-, 4.3.2.
   L-Glutamine + 5-[(5-phospho-1-deoxyribulos-1-ylamino)methylideneamino]-1-(5-phosphoribosyl)imidazole-4-carboxamide => H+ + L-Glutamate + 5-Amino-1-(5-Phospho-D-ribosyl)imidazole-4-carboxamide + D-erythro-1-(Imidazol-4-yl)glycerol 3-phosphate  (cytosol)

7. imidazoleglycerol-phosphate dehydratase, EC 4.2.1.19
   D-erythro-1-(Imidazol-4-yl)glycerol 3-phosphate => H2O + 3-(Imidazol-4-yl)-2-oxopropyl phosphate  (cytosol)

8. histidinol-phosphate transaminase, EC 2.6.1.9
   L-Glutamate + 3-(Imidazol-4-yl)-2-oxopropyl phosphate => 2-Oxoglutarate + L-Histidinol phosphate  (cytosol)

9. histidinol-phosphatase, EC 3.1.3.15
   H2O + L-Histidinol phosphate => Phosphate + L-Histidinol  (cytosol)

10. histidinol dehydrogenase, EC 1.1.1.23
   2 Nicotinamide adenine dinucleotide + H2O + L-Histidinol => 3 H+ + 2 Nicotinamide adenine dinucleotide - reduced + L-Histidine  (cytosol)